Fatty acid elongation in Bifidobacterium longum subsp. infantis (strain 157F)
Subsystem of Path2Models BMID000000141719, a genome-scale metabolic model of Bifidobacterium longum subsp. infantis (strain 157F). It holds 1 reaction and 5 genes.
The model assigns no subsystems; reactions are grouped by the KEGG pathway of their KEGG reaction, so a group may be only a fragment of its pathway. Arrows are two-way because the pipeline did not curate directions.

reaction | equation | compartment | EC | gene rule | PMID
MNXR1988_i: Palmitoyl-CoA hydrolase | H2O + palmitoyl-CoA <-> H(+) + palmitate + CoA | intracellular | 3.1.2.2, 3.1.2.22 | BLIF_1643 or BLIF_0343 or BLIF_0797 or BLIF_1125 or BLIF_1571 | -

Genes: BLIF_1643, BLIF_0343, BLIF_0797, BLIF_1125, BLIF_1571